Tyrosine metabolism in Helicobacter pylori GAM101Biv
Subsystem of AGORA2 Helicobacter pylori GAM101Biv, a genome-scale metabolic model of Helicobacter pylori GAM101Biv, version 2.01. It holds 6 reactions and 9 genes.
Reactions are grouped by the subsystem they have in other AGORA2 strains.

reaction | equation | compartment | EC | gene rule | PMID
34DHOXPEGOX: 3, 4-Dihydroxyphenylethyleneglycol:NAD+ Oxidoreductase | 3,4-Dihydroxymandelaldehyde + H+ + NADH <=> 3,4-Dihydroxyphenylethyleneglycol + NAD+ | cytoplasm | 1.1.1.1 | HMPREF1392_RS03060 or WP_025448515.1 or HMPREF1392_RS09485 or WP_025448665.1 | -
L_AROND: Arogenate dehydrogenase (NAD+) | L-Arogenate + NAD+ <=> CO2 + NADH + L-tyrosine | cytoplasm | 1.3.1.43 | 1159020.3.1550_24.peg | -
TYRTA: Tyrosine Transaminase | 2-Oxoglutarate + L-tyrosine <=> 3-(4-hydroxyphenyl)pyruvate + L-glutamate | cytoplasm | 2.6.1.1, 2.6.1.5, 2.6.1.57, 2.6.1.9 | 1159020.3.151_21.peg | -
PPND: prephenate dehydrogenase | NAD+ + Prephenate => 3-(4-hydroxyphenyl)pyruvate + CO2 + NADH | cytoplasm | 1.3.1.12 | 1159020.3.1550_24.peg | -
PPND2: PrephenateNADP+ oxidoreductase(decarboxylating) | NADP+ + Prephenate => 3-(4-hydroxyphenyl)pyruvate + CO2 + NADPH | cytoplasm | 1.3.1.13 | HMPREF1392_RS07295 or WP_001924968.1 | -
PTPT: ATP:[protein]-L-tyrosine O-phosphotransferase (receptor-type) | ATP + H+ + Protein tyrosine <=> Protein Tyrosine Phosphate + ADP | cytoplasm | - | WP_001168629.1 | -

Genes: HMPREF1392_RS03060, WP_025448515.1, HMPREF1392_RS09485, WP_025448665.1, 1159020.3.1550_24.peg, HMPREF1392_RS07295, WP_001924968.1, WP_001168629.1, 1159020.3.151_21.peg